6-hydroxymethyl-dihydropterin diphosphate biosynthesis III (Chlamydia) in an organism that the file does not name
Subsystem of halo_metacycmodel_60 (Halo-GEM), a genome-scale metabolic model of an organism that the file does not name. It holds 3 reactions and 6 genes.

1. dihydroneopterin aldolase;7,8-dihydroneopterin aldolase (H2NEOPTERINALDOL-RXN), EC 4.1.2.25
   7,8-dihydroneopterin → 6-(hydroxymethyl)-7,8-dihydropterin + glycolaldehyde  (system)
   Genes: g0981

2. 2-amino-4-hydroxy-6-hydroxymethyldihydropteridine pyrophosphokinase;ATP:2-amino-4-hydroxy-6-hydroxymethyl-7,8-dihydropteridine 6-diphosphotransferase;2-amino-4-hydroxy-6-hydroxymethyldihydropteridine diphosphokinase;6-hydroxymethyl-7,8-dihydropterin pyrophosphokinase (H2PTERIDINEPYROPHOSPHOKIN-RXN), EC 2.7.6.3
   6-(hydroxymethyl)-7,8-dihydropterin + ATP → AMP + (7,8-dihydropterin-6-yl)methyl diphosphate + H+  (system)
   Genes: g1722 or g2303

3. GTP cyclohydrolase II (GTP-CYCLOHYDRO-II-RXN), EC 3.5.4.25
   GTP + 3 H2O → 2,5-diamino-6-(5-phospho-D-ribosylamino)pyrimidin-4(3H)-one + formate + diphosphate + 2 H+  (system)
   Genes: g0632 or g1740 or g2948

Genes: g1722, g2303, g0981, g0632, g1740, g2948